One subsystem of Path2Models BMID000000142297, a genome-scale metabolic model of Arthrobacter sp. Rue61a: 1 reaction and 1 gene.
The model assigns no subsystems; reactions are grouped by the KEGG pathway of their KEGG reaction, so a group may be only a fragment of its pathway. Arrows are two-way because the pipeline did not curate directions.

- 2 H2O + gamma-linolenate + an oxidized electron acceptor <-> AH2 + linoleate + dioxygen in the intracellular. Linoleoyl-CoA,hydrogen-donor:oxygen oxidoreductase (EC 1.14.19.-, 1.14.19.3), encoded by ARUE_c33260.

Subsystem: Linoleic acid metabolism